Nucleotide metabolism - Augochlora pura
KEGG pathway apur01232
Organism: Augochlora pura (Eukaryotes > Animals > Insects > Hymenoptera)
The steps and any description are KEGG's general ones. This genome's genes are matched to them by orthology.
Only part of this genome's gene assignments is listed here.
Class: Pathway map

## Adenine ribonucleotide biosynthesis, IMP => ADP,ATP (module M00049, complete in this genome)
(1) IMP => N6-(1,2-Dicarboxyethyl)-AMP. GTP + IMP + L-Aspartate <=> GDP + Orthophosphate + N6-(1,2-Dicarboxyethyl)-AMP (R01135, EC 6.3.4.4). Catalysed by adenylosuccinate synthase: Adss (144478948).
(2) N6-(1,2-Dicarboxyethyl)-AMP => AMP. N6-(1,2-Dicarboxyethyl)-AMP <=> Fumarate + AMP (R01083, EC 4.3.2.2). Catalysed by adenylosuccinate lyase: Adsl (144468373).
(3) AMP <=> ADP. ATP + AMP <=> 2 ADP (R00127, EC 2.7.4.3). Catalysed by adenylate kinase: Ak6 (144472408).
(4) ADP <=> ATP. ATP + NDP <=> ADP + Nucleoside triphosphate (R00331, EC 2.7.4.6). Catalysed by nucleoside-diphosphate kinase: Awd (144473287).

## Deoxyribonucleotide biosynthesis, ADP/GDP/CDP/UDP => dATP/dGTP/dCTP/dUTP (module M00053, partly present)
(1) ADP => dADP. dADP + Thioredoxin disulfide + H2O <=> Thioredoxin + ADP (R02017, EC 1.17.4.1). Catalysed by ribonucleoside-diphosphate reductase subunit M1: Rnrl (144474248).
(2) dADP <=> dATP. ATP + dADP <=> ADP + dATP (R01137, EC 2.7.4.6). Catalysed by nucleoside-diphosphate kinase: Awd.
(3) New starting compound: GDP => dGDP. dGDP + Thioredoxin disulfide + H2O <=> GDP + Thioredoxin (R02019, EC 1.17.4.1). Catalysed by ribonucleoside-diphosphate reductase subunit M1: Rnrl.
(4) dGDP <=> dGTP. ATP + dGDP <=> ADP + dGTP (R01857, EC 2.7.4.6). Catalysed by nucleoside-diphosphate kinase: Awd.
(5) New starting compound: CDP => dCDP. dCDP + Thioredoxin disulfide + H2O <=> Thioredoxin + CDP (R02024, EC 1.17.4.1). Catalysed by ribonucleoside-diphosphate reductase subunit M1: Rnrl.
(6) dCDP <=> dCTP. ATP + dCDP <=> ADP + dCTP (R02326, EC 2.7.4.6). Catalysed by nucleoside-diphosphate kinase: Awd.
(7) New starting compound: UDP <=> dUDP. dUDP + Thioredoxin disulfide + H2O <=> Thioredoxin + UDP (R02018, EC 1.17.4.1). Catalysed by ribonucleoside-diphosphate reductase subunit M1: Rnrl.
(8) dUDP <=> dUTP. ATP + dUDP <=> ADP + dUTP (R02331, EC 2.7.4.6). Catalysed by nucleoside-diphosphate kinase: Awd.

## Pyrimidine ribonucleotide biosynthesis, UMP => UDP/UTP,CDP/CTP (module M00052, partly present)
(1) UMP <=> UDP. Reaction R00158.
(2) UDP <=> UTP. ATP + UDP <=> ADP + UTP (R00156, EC 2.7.4.6). Catalysed by nucleoside-diphosphate kinase: Awd.
(3) UTP => CTP. ATP + UTP + Ammonia <=> ADP + Orthophosphate + CTP (R00571, EC 6.3.4.2). Catalysed by CTP synthase: Ctps (144468356). Alternatively: ATP + UTP + L-Glutamine + H2O <=> ADP + Orthophosphate + CTP + L-Glutamate (R00573, EC 6.3.4.2). Catalysed by CTP synthase: Ctps.
(4) CTP <=> CDP. ATP + CDP <=> ADP + CTP (R00570, EC 2.7.4.6). Catalysed by nucleoside-diphosphate kinase: Awd.

## Guanine ribonucleotide biosynthesis, IMP => GDP,GTP (module M00050, partly present)
(1) IMP => Xanthosine 5'-phosphate. Reaction R01130.
(2) Xanthosine 5'-phosphate => GMP. ATP + Xanthosine 5'-phosphate + Ammonia <=> AMP + Diphosphate + GMP (R01230, EC 6.3.5.2). Catalysed by GMP synthase (glutamine-hydrolysing): Bur (144478644). Alternatively: ATP + Xanthosine 5'-phosphate + L-Glutamine + H2O <=> AMP + Diphosphate + GMP + L-Glutamate (R01231, EC 6.3.5.2). Catalysed by GMP synthase (glutamine-hydrolysing): Bur.
(3) GMP <=> GDP. Reaction R00332.
(4) GDP <=> GTP. ATP + GDP <=> ADP + GTP (R00330, EC 2.7.4.6). Catalysed by nucleoside-diphosphate kinase: Awd.

## Further reactions
* dTDP <=> dTTP. ATP + dTDP <=> ADP + dTTP (R02093, EC 2.7.4.6). Catalysed by nucleoside-diphosphate kinase: Awd.
* IMP => Inosine. IMP + H2O <=> Inosine + Orthophosphate (R01126, EC 3.1.3.5). Catalysed by 5'-nucleotidase: Nt5b (144467679).
* AMP => Adenosine. AMP + H2O <=> Adenosine + Orthophosphate (R00183, EC 3.1.3.5). Catalysed by 5'-nucleotidase: Nt5b.
* Hypoxanthine => Xanthine. Hypoxanthine + NAD+ + H2O <=> Xanthine + NADH + H+ (R01768, EC 1.17.1.4). Catalysed by xanthine dehydrogenase/oxidase: Ry (144468291).
* Hypoxanthine => Xanthine. Hypoxanthine + Oxygen + H2O <=> Xanthine + Hydrogen peroxide (R01769, EC 1.17.3.2). Catalysed by xanthine dehydrogenase/oxidase: Ry.
* GMP => Guanosine. GMP + H2O <=> Guanosine + Orthophosphate (R01227, EC 3.1.3.5). Catalysed by 5'-nucleotidase: Nt5b.
* GMP => IMP. IMP + Ammonia + NADP+ <=> GMP + NADPH + H+ (R01134, EC 1.7.1.7). Catalysed by GMP reductase: 144473148.
* dGMP => Deoxyguanosine. dGMP + H2O <=> Deoxyguanosine + Orthophosphate (R01968, EC 3.1.3.5). Catalysed by 5'-nucleotidase: Nt5b.
* UMP => Uridine. UMP + H2O <=> Uridine + Orthophosphate (R00963, EC 3.1.3.5). Catalysed by 5'-nucleotidase: Nt5b.
* Uridine => UMP. ATP + Uridine <=> ADP + UMP (R00964, EC 2.7.1.48). Catalysed by uridine kinase: 144471350, Uck (144474512).
* Uridine => UMP. GTP + Uridine <=> GDP + UMP (R00968, EC 2.7.1.48). Catalysed by uridine kinase: 144471350, Uck.
* Uridine <=> Uracil. Uridine + Orthophosphate <=> Uracil + alpha-D-Ribose 1-phosphate (R01876, EC 2.4.2.3). Catalysed by uridine phosphorylase: 144474922.
* CMP => Cytidine. CMP + H2O <=> Cytidine + Orthophosphate (R00511, EC 3.1.3.5). Catalysed by 5'-nucleotidase: Nt5b.
* Cytidine => CMP. ATP + Cytidine <=> ADP + CMP (R00513, EC 2.7.1.48). Catalysed by uridine kinase: 144471350, Uck.
* Cytidine => CMP. GTP + Cytidine <=> GDP + CMP (R00517, EC 2.7.1.48). Catalysed by uridine kinase: 144471350, Uck.
* dUMP => Deoxyuridine. dUMP + H2O <=> Deoxyuridine + Orthophosphate (R02102, EC 3.1.3.5). Catalysed by 5'-nucleotidase: Nt5b.
* dCMP => Deoxycytidine. dCMP + H2O <=> Deoxycytidine + Orthophosphate (R01664, EC 3.1.3.5). Catalysed by 5'-nucleotidase: Nt5b.
* dTMP => Thymidine. dTMP + H2O <=> Thymidine + Orthophosphate (R01569, EC 3.1.3.5). Catalysed by 5'-nucleotidase: Nt5b.
* Adenosine <=> AMP. ATP + Adenosine <=> ADP + AMP (R00185, EC 2.7.1.20). Catalysed by adenosine kinase: Adk2 (144468512).
* Xanthosine 5'-phosphate => Xanthosine. Xanthosine 5'-phosphate + H2O <=> Xanthosine + Orthophosphate (R02719, EC 3.1.3.5). Catalysed by 5'-nucleotidase: Nt5b.
* dIDP <=> dITP. ATP + dIDP <=> ADP + dITP (R03530, EC 2.7.4.6). Catalysed by nucleoside-diphosphate kinase: Awd.
* 2'-Deoxyinosine 5'-phosphate => Deoxyinosine. 2'-Deoxyinosine 5'-phosphate + H2O <=> Deoxyinosine + Orthophosphate (R12958, EC 3.1.3.5). Catalysed by 5'-nucleotidase: Nt5b.
* IDP <=> ITP. ATP + IDP <=> ADP + ITP (R00722, EC 2.7.4.6). Catalysed by nucleoside-diphosphate kinase: Awd.
* dAMP <=> dADP. ATP + dAMP <=> ADP + dADP (R01547, EC 2.7.4.3). Catalysed by adenylate kinase: Ak6.
* dAMP => Deoxyadenosine. dAMP + H2O <=> Deoxyadenosine + Orthophosphate (R02088, EC 3.1.3.5). Catalysed by 5'-nucleotidase: Nt5b.

## Modules complete in this genome
* Adenine ribonucleotide biosynthesis, IMP => ADP,ATP (M00049)
